Pathway: Biosynthesis of secondary metabolites - Corynebacterium deserti (part 1 of 2)
KEGG pathway cdx01110
Organism: Corynebacterium deserti (Prokaryotes > Bacteria > Actinomycetota > Corynebacterium)
Genes are placed on KEGG's reference pathway by orthology. The organism may not use every step.
Class: Pathway map

Valine/isoleucine biosynthesis, pyruvate => valine / 2-oxobutanoate => isoleucine (module M00019, complete in this genome)
1. Pyruvate <=> (S)-2-Acetolactate. (S)-2-Acetolactate + CO2 <=> 2 Pyruvate (R00226, EC 2.2.1.6). Catalysed by acetolactate synthase I/II/III large subunit: ilvB (CDES_06165); acetolactate synthase I/III small subunit: ilvH (CDES_06170).
2. (S)-2-Acetolactate <=> 3-Hydroxy-3-methyl-2-oxobutanoic acid (R05071, EC 1.1.1.86). Catalysed by ketol-acid reductoisomerase: ilvC (CDES_06175).
3. 3-Hydroxy-3-methyl-2-oxobutanoic acid <=> (R)-2,3-Dihydroxy-3-methylbutanoate. (R)-2,3-Dihydroxy-3-methylbutanoate + NADP+ <=> 3-Hydroxy-3-methyl-2-oxobutanoic acid + NADPH + H+ (R04440, EC 1.1.1.86). Catalysed by ketol-acid reductoisomerase: ilvC.
* Alternative to steps 2-3: (S)-2-Acetolactate => (R)-2,3-Dihydroxy-3-methylbutanoate. (R)-2,3-Dihydroxy-3-methylbutanoate + NADP+ <=> (S)-2-Acetolactate + NADPH + H+ (R04439, EC 1.1.1.86). Catalysed by ketol-acid reductoisomerase: ilvC.
4. (R)-2,3-Dihydroxy-3-methylbutanoate <=> 3-Methyl-2-oxobutanoic acid. (R)-2,3-Dihydroxy-3-methylbutanoate <=> 3-Methyl-2-oxobutanoic acid + H2O (R04441, EC 4.2.1.9). Catalysed by dihydroxy-acid dehydratase: ilvD (CDES_06150).
5. 3-Methyl-2-oxobutanoic acid <=> L-Valine. L-Valine + 2-Oxoglutarate <=> 3-Methyl-2-oxobutanoic acid + L-Glutamate (R01214, EC 2.6.1.42). Catalysed by branched-chain amino acid aminotransferase: ilvE (CDES_09990).
6. New starting compound: 2-Oxobutanoate <=> (S)-2-Aceto-2-hydroxybutanoate. Pyruvate + 2-Oxobutanoate <=> (S)-2-Aceto-2-hydroxybutanoate + CO2 (R08648, EC 2.2.1.6). Catalysed by acetolactate synthase I/II/III large subunit: ilvB; acetolactate synthase I/III small subunit: ilvH.
7. (S)-2-Aceto-2-hydroxybutanoate <=> (R)-3-Hydroxy-3-methyl-2-oxopentanoate (R05069, EC 1.1.1.86). Catalysed by ketol-acid reductoisomerase: ilvC.
8. (R)-3-Hydroxy-3-methyl-2-oxopentanoate <=> (R)-2,3-Dihydroxy-3-methylpentanoate. (R)-2,3-Dihydroxy-3-methylpentanoate + NADP+ <=> (R)-3-Hydroxy-3-methyl-2-oxopentanoate + NADPH + H+ (R05068, EC 1.1.1.86). Catalysed by ketol-acid reductoisomerase: ilvC.
9. (R)-2,3-Dihydroxy-3-methylpentanoate <=> (S)-3-Methyl-2-oxopentanoic acid. (R)-2,3-Dihydroxy-3-methylpentanoate <=> (S)-3-Methyl-2-oxopentanoic acid + H2O (R05070, EC 4.2.1.9). Catalysed by dihydroxy-acid dehydratase: ilvD.
10. (S)-3-Methyl-2-oxopentanoic acid <=> L-Isoleucine. L-Isoleucine + 2-Oxoglutarate <=> (S)-3-Methyl-2-oxopentanoic acid + L-Glutamate (R02199, EC 2.6.1.42). Catalysed by branched-chain amino acid aminotransferase: ilvE.

Histidine biosynthesis, PRPP => histidine (module M00026, complete in this genome)
1. 5-Phospho-alpha-D-ribose 1-diphosphate <=> 1-(5-Phospho-D-ribosyl)-ATP. 1-(5-Phospho-D-ribosyl)-ATP + Diphosphate <=> ATP + 5-Phospho-alpha-D-ribose 1-diphosphate (R01071, EC 2.4.2.17). Catalysed by ATP phosphoribosyltransferase: hisG (CDES_07270).
2. 1-(5-Phospho-D-ribosyl)-ATP <=> Phosphoribosyl-AMP. 1-(5-Phospho-D-ribosyl)-ATP + H2O <=> Phosphoribosyl-AMP + Diphosphate (R04035, EC 3.6.1.31). Catalysed by phosphoribosyl-ATP pyrophosphohydrolase: hisE (CDES_07275).
3. Phosphoribosyl-AMP <=> 5-(5-Phospho-D-ribosylaminoformimino)-1-(5-phosphoribosyl)-imidazole-4-carboxamide. Phosphoribosyl-AMP + H2O <=> 5-(5-Phospho-D-ribosylaminoformimino)-1-(5-phosphoribosyl)-imidazole-4-carboxamide (R04037, EC 3.5.4.19). Catalysed by phosphoribosyl-AMP cyclohydrolase: hisI (CDES_09420).
4. 5-(5-Phospho-D-ribosylaminoformimino)-1-(5-phosphoribosyl)-imidazole-4-carboxamide <=> N-(5'-Phospho-D-1'-ribulosylformimino)-5-amino-1-(5''-phospho-D-ribosyl)-4-imidazolecarboxamide (R04640, EC 5.3.1.16). Catalysed by phosphoribosyl isomerase A: hisA (CDES_09435).
5. N-(5'-Phospho-D-1'-ribulosylformimino)-5-amino-1-(5''-phospho-D-ribosyl)-4-imidazolecarboxamide <=> D-erythro-1-(Imidazol-4-yl)glycerol 3-phosphate. N-(5'-Phospho-D-1'-ribulosylformimino)-5-amino-1-(5''-phospho-D-ribosyl)-4-imidazolecarboxamide + L-Glutamine <=> D-erythro-1-(Imidazol-4-yl)glycerol 3-phosphate + 1-(5'-Phosphoribosyl)-5-amino-4-imidazolecarboxamide + L-Glutamate (R04558, EC 4.3.2.10). Catalysed by imidazole glycerol-phosphate synthase subunit HisF: hisF (CDES_09425); imidazole glycerol-phosphate synthase subunit HisH: hisH (CDES_09440).
6. D-erythro-1-(Imidazol-4-yl)glycerol 3-phosphate <=> 3-(Imidazol-4-yl)-2-oxopropyl phosphate. D-erythro-1-(Imidazol-4-yl)glycerol 3-phosphate <=> 3-(Imidazol-4-yl)-2-oxopropyl phosphate + H2O (R03457, EC 4.2.1.19). Catalysed by imidazoleglycerol-phosphate dehydratase: hisB (CDES_09475).
7. 3-(Imidazol-4-yl)-2-oxopropyl phosphate <=> L-Histidinol phosphate. L-Histidinol phosphate + 2-Oxoglutarate <=> 3-(Imidazol-4-yl)-2-oxopropyl phosphate + L-Glutamate (R03243, EC 2.6.1.9). Catalysed by histidinol-phosphate aminotransferase: pat (CDES_01230), hisC (CDES_09480).
8. L-Histidinol phosphate <=> L-Histidinol. L-Histidinol phosphate + H2O <=> L-Histidinol + Orthophosphate (R03013, EC 3.1.3.15). Catalysed by histidinol-phosphatase: hisN (CDES_04005).
9. L-Histidinol <=> L-Histidinal. L-Histidinol + NAD+ <=> L-Histidinal + NADH + H+ (R03012, EC 1.1.1.23). Catalysed by histidinol dehydrogenase: hisD (CDES_09485).
10. L-Histidinal <=> L-Histidine. L-Histidinal + H2O + NAD+ <=> L-Histidine + NADH + H+ (R01163, EC 1.1.1.23). Catalysed by histidinol dehydrogenase: hisD.

C5 isoprenoid biosynthesis, non-mevalonate pathway (module M00096, complete in this genome)
1. D-Glyceraldehyde 3-phosphate + Pyruvate <=> 1-Deoxy-D-xylulose 5-phosphate. Pyruvate + D-Glyceraldehyde 3-phosphate <=> 1-Deoxy-D-xylulose 5-phosphate + CO2 (R05636, EC 2.2.1.7). Catalysed by 1-deoxy-D-xylulose-5-phosphate synthase: dxs (CDES_08495).
2. 1-Deoxy-D-xylulose 5-phosphate <=> 2-C-Methyl-D-erythritol 4-phosphate. 2-C-Methyl-D-erythritol 4-phosphate + NADP+ <=> 1-Deoxy-D-xylulose 5-phosphate + NADPH + H+ (R05688, EC 1.1.1.267). Catalysed by 1-deoxy-D-xylulose-5-phosphate reductoisomerase: dxr (CDES_09045).
3. 2-C-Methyl-D-erythritol 4-phosphate <=> 4-(Cytidine 5'-diphospho)-2-C-methyl-D-erythritol. 2-C-Methyl-D-erythritol 4-phosphate + CTP <=> 4-(Cytidine 5'-diphospho)-2-C-methyl-D-erythritol + Diphosphate (R05633, EC 2.7.7.60). Catalysed by 2-C-methyl-D-erythritol 4-phosphate cytidylyltransferase: ispD (CDES_12065).
4. 4-(Cytidine 5'-diphospho)-2-C-methyl-D-erythritol <=> 2-Phospho-4-(cytidine 5'-diphospho)-2-C-methyl-D-erythritol. 4-(Cytidine 5'-diphospho)-2-C-methyl-D-erythritol + ATP <=> 2-Phospho-4-(cytidine 5'-diphospho)-2-C-methyl-D-erythritol + ADP (R05634, EC 2.7.1.148). Catalysed by 4-diphosphocytidyl-2-C-methyl-D-erythritol kinase: ispE (CDES_04505).
5. 2-Phospho-4-(cytidine 5'-diphospho)-2-C-methyl-D-erythritol <=> 2-C-Methyl-D-erythritol 2,4-cyclodiphosphate. 2-Phospho-4-(cytidine 5'-diphospho)-2-C-methyl-D-erythritol <=> 2-C-Methyl-D-erythritol 2,4-cyclodiphosphate + CMP (R05637, EC 4.6.1.12). Catalysed by 2-C-methyl-D-erythritol 2,4-cyclodiphosphate synthase: ispF (CDES_12060).
6. 2-C-Methyl-D-erythritol 2,4-cyclodiphosphate <=> 1-Hydroxy-2-methyl-2-butenyl 4-diphosphate. 2-C-Methyl-D-erythritol 2,4-cyclodiphosphate + 2 Reduced ferredoxin <=> 1-Hydroxy-2-methyl-2-butenyl 4-diphosphate + H2O + 2 Oxidized ferredoxin (R08689, EC 1.17.7.1). Catalysed by (E)-4-hydroxy-3-methylbut-2-enyl-diphosphate synthase: ispG (CDES_09035). Alternatively: 1-Hydroxy-2-methyl-2-butenyl 4-diphosphate + H2O + Oxidized flavodoxin <=> 2-C-Methyl-D-erythritol 2,4-cyclodiphosphate + Reduced flavodoxin (R10859, EC 1.17.7.3). Catalysed by (E)-4-hydroxy-3-methylbut-2-enyl-diphosphate synthase: ispG.
7. 1-Hydroxy-2-methyl-2-butenyl 4-diphosphate <=> Isopentenyl diphosphate. 1-Hydroxy-2-methyl-2-butenyl 4-diphosphate + 2 Reduced ferredoxin + 2 H+ <=> Isopentenyl diphosphate + 2 Oxidized ferredoxin + H2O (R05884, EC 1.17.7.4). Catalysed by 4-hydroxy-3-methylbut-2-en-1-yl diphosphate reductase: ispH (CDES_04965).
8. Isopentenyl diphosphate <=> Dimethylallyl diphosphate (R01123, EC 5.3.3.2). Catalysed by isopentenyl-diphosphate Delta-isomerase: idi (CDES_10455).

Shikimate pathway, phosphoenolpyruvate + erythrose-4P => chorismate (module M00022, complete in this genome)
1. Phosphoenolpyruvate + D-Erythrose 4-phosphate <=> 2-Dehydro-3-deoxy-D-arabino-heptonate 7-phosphate. Phosphoenolpyruvate + D-Erythrose 4-phosphate + H2O <=> 2-Dehydro-3-deoxy-D-arabino-heptonate 7-phosphate + Orthophosphate (R01826, EC 2.5.1.54). Catalysed by 3-deoxy-7-phosphoheptulonate synthase: aroG1 (CDES_04835), aroG2 (CDES_09880).
2. 2-Dehydro-3-deoxy-D-arabino-heptonate 7-phosphate <=> 3-Dehydroquinate. 2-Dehydro-3-deoxy-D-arabino-heptonate 7-phosphate <=> 3-Dehydroquinate + Orthophosphate (R03083, EC 4.2.3.4). Catalysed by 3-dehydroquinate synthase: aroB (CDES_08090).
3. 3-Dehydroquinate <=> 3-Dehydroshikimate. 3-Dehydroquinate <=> 3-Dehydroshikimate + H2O (R03084, EC 4.2.1.10). Catalysed by 3-dehydroquinate dehydratase II: aroQ (CDES_02320).
4. 3-Dehydroshikimate <=> Shikimate. Shikimate + NADP+ <=> 3-Dehydroshikimate + NADPH + H+ (R02413, EC 1.1.1.25). Catalysed by shikimate dehydrogenase: CDES_05475.
5. Shikimate <=> Shikimate 3-phosphate. ATP + Shikimate <=> ADP + Shikimate 3-phosphate (R02412, EC 2.7.1.71). Catalysed by shikimate kinase: aroK (CDES_08095).
6. Shikimate 3-phosphate <=> 5-O-(1-Carboxyvinyl)-3-phosphoshikimate. Phosphoenolpyruvate + Shikimate 3-phosphate <=> Orthophosphate + 5-O-(1-Carboxyvinyl)-3-phosphoshikimate (R03460, EC 2.5.1.19). Catalysed by 3-phosphoshikimate 1-carboxyvinyltransferase: aroA (CDES_03860).
7. 5-O-(1-Carboxyvinyl)-3-phosphoshikimate <=> Chorismate. 5-O-(1-Carboxyvinyl)-3-phosphoshikimate <=> Chorismate + Orthophosphate (R01714, EC 4.2.3.5). Catalysed by chorismate synthase: aroC (CDES_08100).

Tryptophan biosynthesis, chorismate => tryptophan (module M00023, complete in this genome)
1. Chorismate <=> Anthranilate. Chorismate + Ammonia <=> Anthranilate + Pyruvate + H2O (R00985, EC 4.1.3.27). Catalysed by anthranilate synthase component I: trpE (CDES_13740); anthranilate synthase component II: trpG (CDES_13745). Alternatively: Chorismate + L-Glutamine <=> Anthranilate + Pyruvate + L-Glutamate (R00986, EC 4.1.3.27). Catalysed by anthranilate synthase component I: trpE; anthranilate synthase component II: trpG.
2. Anthranilate <=> N-(5-Phospho-D-ribosyl)anthranilate. N-(5-Phospho-D-ribosyl)anthranilate + Diphosphate <=> Anthranilate + 5-Phospho-alpha-D-ribose 1-diphosphate (R01073, EC 2.4.2.18). Catalysed by anthranilate phosphoribosyltransferase: trpD (CDES_13750).
3. N-(5-Phospho-D-ribosyl)anthranilate <=> 1-(2-Carboxyphenylamino)-1-deoxy-D-ribulose 5-phosphate (R03509, EC 5.3.1.24). Catalysed by indole-3-glycerol phosphate synthase / phosphoribosylanthranilate isomerase: trpC (CDES_13755); phosphoribosyl isomerase A: hisA.
4. 1-(2-Carboxyphenylamino)-1-deoxy-D-ribulose 5-phosphate <=> Indoleglycerol phosphate. 1-(2-Carboxyphenylamino)-1-deoxy-D-ribulose 5-phosphate <=> Indoleglycerol phosphate + CO2 + H2O (R03508, EC 4.1.1.48). Catalysed by indole-3-glycerol phosphate synthase: CDES_09410; indole-3-glycerol phosphate synthase / phosphoribosylanthranilate isomerase: trpC.
5. Indoleglycerol phosphate <=> L-Tryptophan. L-Serine + Indoleglycerol phosphate <=> L-Tryptophan + D-Glyceraldehyde 3-phosphate + H2O (R02722, EC 4.2.1.20). Catalysed by tryptophan synthase alpha chain: trpA (CDES_13765); tryptophan synthase beta chain: trpB (CDES_13760).

Glyoxylate cycle (module M00012, complete in this genome)
1. Acetyl-CoA + Oxaloacetate <=> Citrate. Citrate + CoA <=> Acetyl-CoA + H2O + Oxaloacetate (R00351, EC 2.3.3.1, 2.3.3.5). Catalysed by citrate synthase: gltA (CDES_04175); 2-methylcitrate synthase: prpC1 (CDES_03535).
2. Citrate <=> cis-Aconitate. Citrate <=> cis-Aconitate + H2O (R01325, EC 4.2.1.3). Catalysed by aconitate hydratase: acn (CDES_07405).
3. cis-Aconitate <=> Isocitrate. Isocitrate <=> cis-Aconitate + H2O (R01900, EC 4.2.1.3). Catalysed by aconitate hydratase: acn.
4. Isocitrate <=> Glyoxylate. Isocitrate <=> Succinate + Glyoxylate (R00479, EC 4.1.3.1). Catalysed by isocitrate/methylisocitrate lyase: aceA (CDES_10590).
5. Acetyl-CoA + Glyoxylate <=> (S)-Malate. (S)-Malate + CoA <=> Acetyl-CoA + H2O + Glyoxylate (R00472, EC 2.3.3.9). Catalysed by malate synthase: glcB (CDES_10585).
6. (S)-Malate <=> Oxaloacetate. (S)-Malate + NAD+ <=> Oxaloacetate + NADH + H+ (R00342, EC 1.1.1.37). Catalysed by malate dehydrogenase: mdh (CDES_10830).

Threonine biosynthesis, aspartate => homoserine => threonine (module M00018, complete in this genome)
1. L-Aspartate <=> 4-Phospho-L-aspartate. ATP + L-Aspartate <=> ADP + 4-Phospho-L-aspartate (R00480, EC 2.7.2.4). Catalysed by aspartate kinase: lysC (CDES_01365).
2. 4-Phospho-L-aspartate <=> L-Aspartate 4-semialdehyde. L-Aspartate 4-semialdehyde + Orthophosphate + NADP+ <=> 4-Phospho-L-aspartate + NADPH + H+ (R02291, EC 1.2.1.11). Catalysed by aspartate-semialdehyde dehydrogenase: asd (CDES_01370).
3. L-Aspartate 4-semialdehyde <=> L-Homoserine. L-Homoserine + NAD+ <=> L-Aspartate 4-semialdehyde + NADH + H+ (R01773, EC 1.1.1.3). Catalysed by homoserine dehydrogenase: hom (CDES_05790). Alternatively: L-Homoserine + NADP+ <=> L-Aspartate 4-semialdehyde + NADPH + H+ (R01775, EC 1.1.1.3). Catalysed by homoserine dehydrogenase: hom.
4. L-Homoserine <=> O-Phospho-L-homoserine. ATP + L-Homoserine <=> ADP + O-Phospho-L-homoserine (R01771, EC 2.7.1.39). Catalysed by homoserine kinase: thrB (CDES_05795).
5. O-Phospho-L-homoserine <=> L-Threonine. O-Phospho-L-homoserine + H2O <=> L-Threonine + Orthophosphate (R01466, EC 4.2.3.1). Catalysed by threonine synthase: thrC (CDES_10060).

Pantothenate biosynthesis, valine/L-aspartate => pantothenate (module M00119, complete in this genome)
1. L-Valine <=> 3-Methyl-2-oxobutanoic acid. Reaction R01214 (ilvE), as in step 5 of module M00019.
2. 3-Methyl-2-oxobutanoic acid <=> 2-Dehydropantoate. 5,10-Methylenetetrahydrofolate + 3-Methyl-2-oxobutanoic acid + H2O <=> Tetrahydrofolate + 2-Dehydropantoate (R01226, EC 2.1.2.11). Catalysed by 3-methyl-2-oxobutanoate hydroxymethyltransferase: panB (CDES_00745).
3. 2-Dehydropantoate <=> (R)-Pantoate. (R)-Pantoate + NADP+ <=> 2-Dehydropantoate + NADPH + H+ (R02472, EC 1.1.1.169). Catalysed by 2-dehydropantoate 2-reductase: CDES_05265.
4. New starting compound: L-Aspartate <=> beta-Alanine. L-Aspartate <=> beta-Alanine + CO2 (R00489, EC 4.1.1.11). Catalysed by aspartate 1-decarboxylase: panD (CDES_00845).
5. (R)-Pantoate + beta-Alanine <=> Pantothenate. ATP + (R)-Pantoate + beta-Alanine <=> AMP + Diphosphate + Pantothenate (R02473, EC 6.3.2.1). Catalysed by pantoate--beta-alanine ligase: panC1 (CDES_00740), panC2 (CDES_12160).

Leucine biosynthesis, 2-oxoisovalerate => 2-oxoisocaproate (module M00432, complete in this genome)
1. 3-Methyl-2-oxobutanoic acid + Acetyl-CoA <=> alpha-Isopropylmalate. alpha-Isopropylmalate + CoA <=> Acetyl-CoA + 3-Methyl-2-oxobutanoic acid + H2O (R01213, EC 2.3.3.13). Catalysed by 2-isopropylmalate synthase: leuA (CDES_01355).
2. alpha-Isopropylmalate <=> (2R,3S)-3-Isopropylmalate. alpha-Isopropylmalate <=> 2-Isopropylmaleate + H2O (R03968, EC 4.2.1.33). Catalysed by 3-isopropylmalate/(R)-2-methylmalate dehydratase large subunit: leuC (CDES_06365); 3-isopropylmalate/(R)-2-methylmalate dehydratase small subunit: leuD (CDES_06370). Then: (2R,3S)-3-Isopropylmalate <=> 2-Isopropylmaleate + H2O (R04001, EC 4.2.1.33). Catalysed by 3-isopropylmalate/(R)-2-methylmalate dehydratase large subunit: leuC; 3-isopropylmalate/(R)-2-methylmalate dehydratase small subunit: leuD.
3. (2R,3S)-3-Isopropylmalate => 4-Methyl-2-oxopentanoate. (2R,3S)-3-Isopropylmalate + NAD+ <=> (2S)-2-Isopropyl-3-oxosuccinate + NADH + H+ (R04426, EC 1.1.1.85). Catalysed by 3-isopropylmalate dehydrogenase: leuB (CDES_06205). Then: 4-Methyl-2-oxopentanoate + CO2 <=> (2S)-2-Isopropyl-3-oxosuccinate (R01652). Non-enzymatic.

dTDP-L-Rha biosynthesis, Glc-1P => dTDP-L-Rha (module M00793, complete in this genome)
1. D-Glucose 1-phosphate <=> dTDP-glucose. dTTP + D-Glucose 1-phosphate <=> Diphosphate + dTDP-glucose (R02328, EC 2.7.7.24). Catalysed by glucose-1-phosphate thymidylyltransferase: rmlA (CDES_01820).
2. dTDP-glucose <=> dTDP-4-oxo-6-deoxy-D-glucose. dTDP-glucose <=> dTDP-4-oxo-6-deoxy-D-glucose + H2O (R06513, EC 4.2.1.46). Catalysed by dTDP-glucose 4,6-dehydratase: rmlB (CDES_01830).
3. dTDP-4-oxo-6-deoxy-D-glucose <=> dTDP-4-dehydro-beta-L-rhamnose (R06514, EC 5.1.3.13). Catalysed by dTDP-4-dehydrorhamnose 3,5-epimerase/reductase: CDES_01825.
4. dTDP-4-dehydro-beta-L-rhamnose <=> dTDP-L-rhamnose. dTDP-L-rhamnose + NADP+ <=> dTDP-4-dehydro-beta-L-rhamnose + NADPH + H+ (R02777, EC 1.1.1.133). Catalysed by dTDP-4-dehydrorhamnose 3,5-epimerase/reductase: CDES_01825.

C10-C20 isoprenoid biosynthesis, bacteria (module M00364, complete in this genome)
1. Dimethylallyl diphosphate + Isopentenyl diphosphate <=> Geranyl diphosphate. Dimethylallyl diphosphate + Isopentenyl diphosphate <=> Diphosphate + Geranyl diphosphate (R01658, EC 2.5.1.1). Catalysed by geranylgeranyl diphosphate synthase, type I: CDES_09850; geranylgeranyl diphosphate synthase, type II: CDES_03225.
2. Geranyl diphosphate + Isopentenyl diphosphate <=> trans,trans-Farnesyl diphosphate. Geranyl diphosphate + Isopentenyl diphosphate <=> Diphosphate + trans,trans-Farnesyl diphosphate (R02003, EC 2.5.1.10). Catalysed by geranylgeranyl diphosphate synthase, type I: CDES_09850; geranylgeranyl diphosphate synthase, type II: CDES_03225.
3. trans,trans-Farnesyl diphosphate + Isopentenyl diphosphate <=> Geranylgeranyl diphosphate. trans,trans-Farnesyl diphosphate + Isopentenyl diphosphate <=> Diphosphate + Geranylgeranyl diphosphate (R02061, EC 2.5.1.29). Catalysed by geranylgeranyl diphosphate synthase, type I: CDES_09850; geranylgeranyl diphosphate synthase, type II: CDES_03225.

Cysteine biosynthesis, serine => cysteine (module M00021, complete in this genome)
1. L-Serine <=> O-Acetyl-L-serine. L-Serine + Acetyl-CoA <=> O-Acetyl-L-serine + CoA (R00586, EC 2.3.1.30). Catalysed by serine O-acetyltransferase: cysE (CDES_11595).
2. O-Acetyl-L-serine + Hydrogen sulfide <=> L-Cysteine. O-Acetyl-L-serine + Hydrogen sulfide <=> L-Cysteine + Acetate (R00897, EC 2.5.1.47). Catalysed by cysteine synthase: cysK1 (CDES_11590).

Heme biosynthesis, plants and bacteria, glutamate => heme (module M00121, partly present)
1. L-Glutamate <=> L-Glutamyl-tRNA(Glu). tRNA(Glu) + L-Glutamate + ATP <=> L-Glutamyl-tRNA(Glu) + Diphosphate + AMP (R05578, EC 6.1.1.17). Catalysed by glutamyl-tRNA synthetase: gluQ (CDES_01295), gltX (CDES_06240).
2. L-Glutamyl-tRNA(Glu) <=> (S)-4-Amino-5-oxopentanoate. L-Glutamyl-tRNA(Glu) + NADPH + H+ <=> (S)-4-Amino-5-oxopentanoate + tRNA(Glu) + NADP+ (R04109, EC 1.2.1.70). Catalysed by glutamyl-tRNA reductase: hemA (CDES_02290).
3. (S)-4-Amino-5-oxopentanoate <=> 5-Aminolevulinate. 5-Aminolevulinate <=> (S)-4-Amino-5-oxopentanoate (R02272, EC 5.4.3.8). Catalysed by glutamate-1-semialdehyde 2,1-aminomutase: hemL (CDES_02390).
4. 5-Aminolevulinate <=> Porphobilinogen. 2 5-Aminolevulinate <=> Porphobilinogen + 2 H2O (R00036, EC 4.2.1.24). Catalysed by porphobilinogen synthase: hemB (CDES_02360).
5. Porphobilinogen <=> Hydroxymethylbilane. 4 Porphobilinogen + H2O <=> Hydroxymethylbilane + 4 Ammonia (R00084, EC 2.5.1.61). Catalysed by hydroxymethylbilane synthase: hemC (CDES_02295).
6. Hydroxymethylbilane <=> Uroporphyrinogen III. Hydroxymethylbilane <=> Uroporphyrinogen III + H2O (R03165, EC 4.2.1.75). Catalysed by uroporphyrinogen III methyltransferase / synthase: CDES_02350.
7. Uroporphyrinogen III <=> Coproporphyrinogen III. Uroporphyrinogen III <=> Coproporphyrinogen III + 4 CO2 (R03197, EC 4.1.1.37). Catalysed by uroporphyrinogen decarboxylase: hemE (CDES_02380).
8. Coproporphyrinogen III <=> Protoporphyrinogen IX. Reaction R03220 or R06895. No gene is listed for this step.
9. Protoporphyrinogen IX <=> Protoporphyrin. Protoporphyrinogen IX + 3 Oxygen <=> Protoporphyrin + 3 Hydrogen peroxide (R03222, EC 1.3.3.4). Catalysed by protoporphyrinogen/coproporphyrinogen III oxidase: CDES_02385.
10. Protoporphyrin <=> Heme. Protoporphyrin + Fe2+ <=> Heme + 2 H+ (R00310, EC 4.98.1.1). Catalysed by protoporphyrin/coproporphyrin ferrochelatase: hemH (CDES_07385).

Riboflavin biosynthesis, plants and bacteria, GTP => riboflavin/FMN/FAD (module M00125, partly present)
1. GTP <=> 2,5-Diamino-6-(5-phospho-D-ribosylamino)pyrimidin-4(3H)-one. GTP + 4 H2O <=> Formate + 2,5-Diamino-6-(5-phospho-D-ribosylamino)pyrimidin-4(3H)-one + 2 Orthophosphate (R00425, EC 3.5.4.25). Catalysed by 3,4-dihydroxy 2-butanone 4-phosphate synthase / GTP cyclohydrolase II: ribBA (CDES_07965).
2. 2,5-Diamino-6-(5-phospho-D-ribosylamino)pyrimidin-4(3H)-one <=> 5-Amino-6-(5'-phosphoribosylamino)uracil. 2,5-Diamino-6-(5-phospho-D-ribosylamino)pyrimidin-4(3H)-one + H2O <=> 5-Amino-6-(5'-phosphoribosylamino)uracil + Ammonia (R03459, EC 3.5.4.26). Catalysed by diaminohydroxyphosphoribosylaminopyrimidine deaminase / 5-amino-6-(5-phosphoribosylamino)uracil reductase: ribD (CDES_07975).
3. 5-Amino-6-(5'-phosphoribosylamino)uracil <=> 5-Amino-6-(5'-phospho-D-ribitylamino)uracil. 5-Amino-6-(5'-phospho-D-ribitylamino)uracil + NADP+ <=> 5-Amino-6-(5'-phosphoribosylamino)uracil + NADPH + H+ (R03458, EC 1.1.1.193). Catalysed by diaminohydroxyphosphoribosylaminopyrimidine deaminase / 5-amino-6-(5-phosphoribosylamino)uracil reductase: ribD.
4. 5-Amino-6-(5'-phospho-D-ribitylamino)uracil <=> 5-Amino-6-(1-D-ribitylamino)uracil. Reaction R07280. No gene is listed for this step.
5. New starting compound: D-Ribulose 5-phosphate <=> L-3,4-Dihydroxybutan-2-one 4-phosphate. D-Ribulose 5-phosphate <=> L-3,4-Dihydroxybutan-2-one 4-phosphate + Formate (R07281, EC 4.1.99.12). Catalysed by 3,4-dihydroxy 2-butanone 4-phosphate synthase / GTP cyclohydrolase II: ribBA.
6. 5-Amino-6-(1-D-ribitylamino)uracil + L-3,4-Dihydroxybutan-2-one 4-phosphate <=> 6,7-Dimethyl-8-(D-ribityl)lumazine. 5-Amino-6-(1-D-ribitylamino)uracil + L-3,4-Dihydroxybutan-2-one 4-phosphate <=> 6,7-Dimethyl-8-(D-ribityl)lumazine + 2 H2O + Orthophosphate (R04457, EC 2.5.1.78). Catalysed by 6,7-dimethyl-8-ribityllumazine synthase: ribH (CDES_07960).
7. 6,7-Dimethyl-8-(D-ribityl)lumazine <=> Riboflavin. 2 6,7-Dimethyl-8-(D-ribityl)lumazine <=> Riboflavin + 5-Amino-6-(1-D-ribitylamino)uracil (R00066, EC 2.5.1.9). Catalysed by riboflavin synthase: ribE (CDES_07970).
8. Riboflavin <=> FMN. ATP + Riboflavin <=> ADP + FMN (R00549, EC 2.7.1.26). Catalysed by riboflavin kinase / FMN adenylyltransferase: ribF (CDES_08860).
9. FMN <=> FAD. ATP + FMN <=> Diphosphate + FAD (R00161, EC 2.7.7.2). Catalysed by riboflavin kinase / FMN adenylyltransferase: ribF.

Menaquinone biosynthesis, chorismate (+ polyprenyl-PP) => menaquinol (module M00116, partly present)
1. Chorismate <=> Isochorismate (R01717, EC 5.4.4.2). Catalysed by isochorismate synthase: menF (CDES_06235).
2. Isochorismate <=> 2-Succinyl-5-enolpyruvyl-6-hydroxy-3-cyclohexene-1-carboxylate. Isochorismate + 2-Oxoglutarate <=> 2-Succinyl-5-enolpyruvyl-6-hydroxy-3-cyclohexene-1-carboxylate + CO2 (R08165, EC 2.2.1.9). Catalysed by 2-succinyl-5-enolpyruvyl-6-hydroxy-3-cyclohexene-1-carboxylate synthase: menD (CDES_02495).
3. 2-Succinyl-5-enolpyruvyl-6-hydroxy-3-cyclohexene-1-carboxylate <=> (1R,6R)-6-Hydroxy-2-succinylcyclohexa-2,4-diene-1-carboxylate. Reaction R08166. No gene is listed for this step.
4. (1R,6R)-6-Hydroxy-2-succinylcyclohexa-2,4-diene-1-carboxylate <=> 2-Succinylbenzoate. 2-Succinylbenzoate + H2O <=> (1R,6R)-6-Hydroxy-2-succinylcyclohexa-2,4-diene-1-carboxylate (R04031, EC 4.2.1.113). Catalysed by o-succinylbenzoate synthase: menC (CDES_02490).
5. 2-Succinylbenzoate <=> 2-Succinylbenzoyl-CoA. ATP + 2-Succinylbenzoate + CoA <=> AMP + Diphosphate + 2-Succinylbenzoyl-CoA (R04030, EC 6.2.1.26). Catalysed by o-succinylbenzoate---CoA ligase: menE (CDES_02445).
6. 2-Succinylbenzoyl-CoA <=> 1,4-Dihydroxy-2-naphthoyl-CoA. 2-Succinylbenzoyl-CoA <=> 1,4-Dihydroxy-2-naphthoyl-CoA + H2O (R07263, EC 4.1.3.36). Catalysed by naphthoate synthase: menB (CDES_02475).
7. 1,4-Dihydroxy-2-naphthoyl-CoA <=> 1,4-Dihydroxy-2-naphthoate. 1,4-Dihydroxy-2-naphthoyl-CoA + H2O <=> 1,4-Dihydroxy-2-naphthoate + CoA (R07262, EC 3.1.2.28). Catalysed by 1,4-dihydroxy-2-naphthoyl-CoA hydrolase: CDES_07035.
8. 1,4-Dihydroxy-2-naphthoate + all-trans-Polyprenyl diphosphate <=> Demethylmenaquinol. all-trans-Polyprenyl diphosphate + 1,4-Dihydroxy-2-naphthoate <=> Demethylmenaquinol + Diphosphate + CO2 (R10757, EC 2.5.1.74). Catalysed by 1,4-dihydroxy-2-naphthoate polyprenyltransferase: CDES_02435.
9. Demethylmenaquinol <=> Menaquinol. Demethylmenaquinol + S-Adenosyl-L-methionine <=> Menaquinol + S-Adenosyl-L-homocysteine (R09736, EC 2.1.1.163). Catalysed by demethylmenaquinone methyltransferase / 2-methoxy-6-polyprenyl-1,4-benzoquinol methylase: ubiE (CDES_02515).

Lysine biosynthesis, DAP aminotransferase pathway, aspartate => lysine (module M00527, partly present)
1. L-Aspartate <=> 4-Phospho-L-aspartate. Reaction R00480 (lysC), as in step 1 of module M00018.
2. 4-Phospho-L-aspartate <=> L-Aspartate 4-semialdehyde. Reaction R02291 (asd), as in step 2 of module M00018.
3. L-Aspartate 4-semialdehyde <=> (2S,4S)-4-Hydroxy-2,3,4,5-tetrahydrodipicolinate. L-Aspartate 4-semialdehyde + Pyruvate <=> (2S,4S)-4-Hydroxy-2,3,4,5-tetrahydrodipicolinate + H2O (R10147, EC 4.3.3.7). Catalysed by 4-hydroxy-tetrahydrodipicolinate synthase: dapA (CDES_08825), CDES_09455, CDES_12015.
4. (2S,4S)-4-Hydroxy-2,3,4,5-tetrahydrodipicolinate <=> 2,3,4,5-Tetrahydrodipicolinate. 2,3,4,5-Tetrahydrodipicolinate + NAD+ + H2O <=> (2S,4S)-4-Hydroxy-2,3,4,5-tetrahydrodipicolinate + NADH + H+ (R04198, EC 1.17.1.8). Catalysed by 4-hydroxy-tetrahydrodipicolinate reductase: dapB (CDES_08835). Alternatively: 2,3,4,5-Tetrahydrodipicolinate + NADP+ + H2O <=> (2S,4S)-4-Hydroxy-2,3,4,5-tetrahydrodipicolinate + NADPH + H+ (R04199, EC 1.17.1.8). Catalysed by 4-hydroxy-tetrahydrodipicolinate reductase: dapB.
5. 2,3,4,5-Tetrahydrodipicolinate <=> LL-2,6-Diaminoheptanedioate. Reaction R07613. No gene is listed for this step.
6. LL-2,6-Diaminoheptanedioate <=> meso-2,6-Diaminoheptanedioate (R02735, EC 5.1.1.7). Catalysed by diaminopimelate epimerase: dapF (CDES_08695).
7. meso-2,6-Diaminoheptanedioate <=> L-Lysine. meso-2,6-Diaminoheptanedioate <=> L-Lysine + CO2 (R00451, EC 4.1.1.20). Catalysed by diaminopimelate decarboxylase: lysA (CDES_05775), CDES_09645.

Trehalose biosynthesis, D-glucose-1P => trehalose (module M00565, partly present)
1. D-Glucose 1-phosphate <=> ADP-glucose. ATP + D-Glucose 1-phosphate <=> Diphosphate + ADP-glucose (R00948, EC 2.7.7.27). Catalysed by glucose-1-phosphate adenylyltransferase: glgC (CDES_05410).
2. ADP-glucose <=> Amylose. Reaction R02421. No gene is listed for this step.
3. Amylose <=> Starch (R02110, EC 2.4.1.18). Catalysed by 1,4-alpha-glucan branching enzyme: glgB (CDES_05950).
4. Starch <=> Maltodextrin. Starch + n H2O <=> (n+1) Maltodextrin (R11261, EC 3.2.1.68). Catalysed by isoamylase: glgX (CDES_09510).
5. Maltodextrin <=> 1-alpha-D-[(1->4)-alpha-D-Glucosyl](n-1)-alpha-D-glucopyranoside (R01824, EC 5.4.99.15). Catalysed by (1->4)-alpha-D-glucan 1-alpha-D-glucosylmutase: treY (CDES_09545).
6. 1-alpha-D-[(1->4)-alpha-D-Glucosyl](n-1)-alpha-D-glucopyranoside <=> alpha,alpha-Trehalose. 1-alpha-D-[(1->4)-alpha-D-Glucosyl](n-1)-alpha-D-glucopyranoside + H2O <=> alpha,alpha-Trehalose + Maltodextrin (R11256, EC 3.2.1.141). Catalysed by maltooligosyltrehalose trehalohydrolase: treZ (CDES_09590).

Ornithine-ammonia cycle (module M00978, partly present)
1. Ammonia <=> L-Glutamine. ATP + L-Glutamate + Ammonia <=> ADP + Orthophosphate + L-Glutamine (R00253, EC 6.3.1.2). Catalysed by glutamine synthetase: glnA1 (CDES_10035), glnA2 (CDES_10105).
2. L-Glutamine <=> Carbamoyl phosphate. 2 ATP + L-Glutamine + HCO3- + H2O <=> 2 ADP + Orthophosphate + L-Glutamate + Carbamoyl phosphate (R00575, EC 6.3.5.5). Catalysed by carbamoyl-phosphate synthase large subunit: carB (CDES_08035); carbamoyl-phosphate synthase small subunit: carA (CDES_08040).
3. Carbamoyl phosphate <=> L-Citrulline. Carbamoyl phosphate + L-Ornithine <=> Orthophosphate + L-Citrulline (R01398, EC 2.1.3.3). Catalysed by ornithine carbamoyltransferase: argF (CDES_06785).
4. L-Citrulline <=> N-(L-Arginino)succinate. ATP + L-Citrulline + L-Aspartate <=> AMP + Diphosphate + N-(L-Arginino)succinate (R01954, EC 6.3.4.5). Catalysed by argininosuccinate synthase: argG (CDES_06795).
5. N-(L-Arginino)succinate <=> L-Arginine. N-(L-Arginino)succinate <=> Fumarate + L-Arginine (R01086, EC 4.3.2.1). Catalysed by argininosuccinate lyase: argH (CDES_06800).
6. L-Arginine <=> CO2 + Ammonia. Reaction R13308. No gene is listed for this step.

Phenylalanine biosynthesis, chorismate => phenylpyruvate => phenylalanine (module M00024, partly present)
1. Chorismate <=> Prephenate (R01715, EC 5.4.99.5). Catalysed by chorismate mutase: CDES_04305.
2. Prephenate <=> Phenylpyruvate. Prephenate <=> Phenylpyruvate + H2O + CO2 (R01373, EC 4.2.1.51). Catalysed by prephenate dehydratase: pheA (CDES_13040).
3. Phenylpyruvate <=> L-Phenylalanine. L-Phenylalanine + 2-Oxoglutarate <=> Phenylpyruvate + L-Glutamate (R00694, EC 2.6.1.9). Catalysed by histidinol-phosphate aminotransferase: pat, hisC.

Further reactions
* Acetyl-CoA <=> Acetoacetyl-CoA. 2 Acetyl-CoA <=> CoA + Acetoacetyl-CoA (R00238, EC 2.3.1.9). Catalysed by acetyl-CoA C-acetyltransferase: CDES_05705, CDES_10880, thlA (CDES_13950).
* 2-Phosphoglycolate <=> Glycolate. 2-Phosphoglycolate + H2O <=> Glycolate + Orthophosphate (R01334, EC 3.1.3.18). Catalysed by phosphoglycolate phosphatase: CDES_10150.
* Hydrogen peroxide <=> Oxygen. 2 Hydrogen peroxide <=> Oxygen + 2 H2O (R00009, EC 1.11.1.6). Catalysed by catalase: katA (CDES_01380), katE (CDES_01890).
* Glycine <=> L-Serine. 5,10-Methylenetetrahydrofolate + Glycine + H2O <=> Tetrahydrofolate + L-Serine (R00945, EC 2.1.2.1). Catalysed by glycine hydroxymethyltransferase: glyA (CDES_04855).
* Glycine <=> Ammonia. Glycine + Tetrahydrofolate + NAD+ <=> 5,10-Methylenetetrahydrofolate + Ammonia + CO2 + NADH + H+ (R01221, EC 1.4.1.27). Catalysed by dihydrolipoyl dehydrogenase: lpd (CDES_02040).
* 2-Methoxy-6-all-trans-polyprenyl-1,4-benzoquinol <=> 5-Methoxy-2-methyl-3-(all-trans-polyprenyl)benzene-1,4-diol. S-Adenosyl-L-methionine + 2-Methoxy-6-all-trans-polyprenyl-1,4-benzoquinol <=> S-Adenosyl-L-homocysteine + 5-Methoxy-2-methyl-3-(all-trans-polyprenyl)benzene-1,4-diol (R09737, EC 2.1.1.201). Catalysed by demethylmenaquinone methyltransferase / 2-methoxy-6-polyprenyl-1,4-benzoquinol methylase: ubiE.
* D-Fructose 6-phosphate <=> D-Mannose 6-phosphate. D-Mannose 6-phosphate <=> D-Fructose 6-phosphate (R00772, EC 5.3.1.8). Catalysed by mannose-6-phosphate isomerase: CDES_03775.
* D-Mannose 6-phosphate <=> D-Mannose 1-phosphate (R01818, EC 5.4.2.8). Catalysed by phosphomannomutase: CDES_03505, manB (CDES_03765).
* D-Mannose 1-phosphate <=> GDP-mannose. GTP + D-Mannose 1-phosphate <=> Diphosphate + GDP-mannose (R00885, EC 2.7.7.13). Catalysed by mannose-1-phosphate guanylyltransferase: CDES_03745.
* Uroporphyrinogen III <=> Precorrin 2. 2 S-Adenosyl-L-methionine + Uroporphyrinogen III <=> 2 S-Adenosyl-L-homocysteine + Precorrin 2 (R03194, EC 2.1.1.107). Catalysed by uroporphyrin-III C-methyltransferase: CDES_08960; uroporphyrinogen III methyltransferase / synthase: CDES_02350.
* Anthraniloyl-CoA <=> 2-Methylquinolin-4-ol. Anthraniloyl-CoA + 2 Malonyl-CoA <=> 2-Methylquinolin-4-ol + 3 CO2 + 3 CoA (R12049, EC 2.3.1.-). Catalysed by acyl carrier protein: CDES_10205.
* Indoleglycerol phosphate <=> Indole. Indoleglycerol phosphate <=> Indole + D-Glyceraldehyde 3-phosphate (R02340, EC 4.2.1.20). Catalysed by tryptophan synthase alpha chain: trpA; tryptophan synthase beta chain: trpB.
* L-Methionine <=> S-Adenosyl-L-methionine. Orthophosphate + Diphosphate + S-Adenosyl-L-methionine <=> ATP + L-Methionine + H2O (R00177, EC 2.5.1.6). Catalysed by S-adenosylmethionine synthetase: metK (CDES_08005).
* O-Phospho-L-serine <=> N-[(2S)-2-Amino-2-carboxyethyl]-L-glutamate. O-Phospho-L-serine + L-Glutamate <=> N-[(2S)-2-Amino-2-carboxyethyl]-L-glutamate + Orthophosphate (R11705, EC 2.5.1.140). Catalysed by N-(2-amino-2-carboxyethyl)-L-glutamate synthase: CDES_09650.
* Fe-coproporphyrin III <=> Heme. Fe-coproporphyrin III + 2 Hydrogen peroxide <=> Heme + 2 CO2 + 4 H2O (R11522, EC 1.3.98.5). Catalysed by hydrogen peroxide-dependent heme synthase: CDES_08480.
* L-Arogenate <=> L-Phenylalanine. L-Arogenate <=> L-Phenylalanine + H2O + CO2 (R00691, EC 4.2.1.51). Catalysed by prephenate dehydratase: pheA.
* 3-Dehydroshikimate <=> 3,4-Dihydroxybenzoate. 3-Dehydroshikimate <=> 3,4-Dihydroxybenzoate + H2O (R01627, EC 4.2.1.118). Catalysed by 3-dehydroshikimate dehydratase: CDES_02315.
* trans,trans-Farnesyl diphosphate <=> di-trans,poly-cis-Undecaprenyl diphosphate. trans,trans-Farnesyl diphosphate + 8 Isopentenyl diphosphate <=> di-trans,poly-cis-Undecaprenyl diphosphate + 8 Diphosphate (R06447, EC 2.5.1.31). Catalysed by undecaprenyl diphosphate synthase: uppS2 (CDES_10335).
* Acetyl-CoA <=> Malonyl-CoA. ATP + Acetyl-CoA + HCO3- <=> ADP + Orthophosphate + Malonyl-CoA (R00742, EC 6.4.1.2). Catalysed by acetyl-CoA/propionyl-CoA/long-chain acyl-CoA carboxylase, biotin carboxylase, biotin carboxyl carrier protein: bccA (CDES_03545).
* Acetaldehyde <=> Acetate. Acetaldehyde + NADP+ + H2O <=> Acetate + NADPH + H+ (R00711, EC 1.2.1.-). Catalysed by aldehyde dehydrogenase: aldA (CDES_12545).
* Malonyl-CoA <=> Dodecanoyl-[acyl-carrier protein]. Malonyl-CoA + Acetyl-CoA <=> Dodecanoyl-[acyl-carrier protein] (R11671). Catalysed by 3-oxoacyl-[acyl-carrier protein] reductase: fabG1 (CDES_03670), CDES_12865, fabG2 (CDES_13940).
* Pyruvate <=> Phosphoenolpyruvate. ATP + Pyruvate <=> ADP + Phosphoenolpyruvate (R00200, EC 2.7.1.40). Catalysed by pyruvate kinase: pyk (CDES_09400), CDES_13165.
* Pyruvate <=> Acetyl-CoA. Pyruvate + CoA + NAD+ <=> Acetyl-CoA + CO2 + NADH + H+ (R00209, EC 1.2.1.104). Catalysed by pyruvate dehydrogenase E1 component: aceE (CDES_10175); dihydrolipoyl dehydrogenase: lpd; pyruvate dehydrogenase E2 component (dihydrolipoyllysine-residue acetyltransferase): aceF (CDES_10005).
